Glycine, serine and threonine metabolism in Deinococcus proteolyticus
Subsystem of 55148.0 (lanl/friendlyNets), a genome-scale metabolic model of Deinococcus proteolyticus. It holds 22 reactions and 24 genes.
The model file names no subsystems; reactions are grouped by the subsystem or pathway that their identifiers have in BiGG, VMH, KEGG or MetaCyc, so a group may be only a fragment of its pathway.

reaction | equation | compartment | EC | gene rule | PMID
rxn00337_c0: ATP:L-aspartate 4-phosphotransferase | ATP + L-Aspartate <-> 4-Phospho-L-aspartate + ADP | cytosol | 2.7.2.4 | ADY26097.1 | -
rxn01643_c0: L-Aspartate-4-semialdehyde:NADP+ oxidoreductase (phosphorylating) | NADPH + H+ + 4-Phospho-L-aspartate -> NADP + Phosphate + L-Aspartate4-semialdehyde | cytosol | 1.2.1.11 | ADY26141.1 | -
rxn01301_c0: L-Homoserine:NAD+ oxidoreductase | L-Homoserine + NAD <-> NADH + H+ + L-Aspartate4-semialdehyde | cytosol | 1.1.1.3 | ADY25923.1 | -
rxn01302_c0: L-Homoserine:NADP+ oxidoreductase | NADP + L-Homoserine <-> NADPH + H+ + L-Aspartate4-semialdehyde | cytosol | 1.1.1.3 | ADY25923.1 | -
rxn01102_c0: ATP:(R)-glycerate 3-phosphotransferase | Glycerate + ATP -> 3-Phosphoglycerate + ADP + H+ | cytosol | 2.7.1.31 | ADY27639.1 | -
rxn01101_c0: 3-Phospho-D-glycerate:NAD+ 2-oxidoreductase | NAD + 3-Phosphoglycerate <-> 3-Phosphonooxypyruvate + NADH + H+ | cytosol | 1.1.1.95 | ADY27670.1 or ADY25793.1 | -
rxn02914_c0: 3-Phosphoserine:2-oxoglutarate aminotransferase | 2-Oxoglutarate + phosphoserine <-> L-Glutamate + 3-Phosphonooxypyruvate | cytosol | 2.6.1.52 | ADY27671.1 | -
rxn00269_c0: glycine:oxygen oxidoreductase (deaminating) | H2O + O2 + Glycine -> Glyoxalate + NH3 + H2O2 | cytosol | 1.4.3.19, 1.4.3.2, 1.4.3.3 | ADY27204.1 | -
rxn01300_c0: ATP:L-homoserine O-phosphotransferase | ATP + L-Homoserine -> O-Phospho-L-homoserine + ADP + H+ | cytosol | 2.7.1.39 | ADY25328.1 | -
rxn01069_c0: O-phospho-L-homoserine phosphate-lyase (adding water;L-threonine-forming) | H2O + O-Phospho-L-homoserine -> Phosphate + L-Threonine | cytosol | 4.2.3.1, 4.2.99.2 | ADY26526.1 | -
rxn00737_c0: L-threonine ammonia-lyase (2-oxobutanoate-forming) | L-Threonine -> 2-Oxobutyrate + NH3 | cytosol | 4.3.1.19 | ADY25537.1 | -
rxn01068_c0: L-Threonine:NAD+ oxidoreductase | NAD + L-Threonine <-> L-2-Amino-acetoacetate + NADH + H+ | cytosol | 1.1.1.103 | ADY25773.1 | -
rxn00420_c0: O-phospho-L-serine phosphohydrolase | phosphoserine + H2O -> Phosphate + L-Serine | cytosol | 3.1.3.3 | ADY27672.1 | -
rxn00165_c0: L-serine ammonia-lyase | L-Serine -> NH3 + Pyruvate | cytosol | 4.2.1.13, 4.3.1.17, 4.3.1.19 | ADY25537.1 or (ADY26961.1 and ADY26960.1) | -
rxn00692_c0: 5,10-Methylenetetrahydrofolate:glycine hydroxymethyltransferase | 5-10-Methylenetetrahydrofolate + H2O + Glycine <-> Tetrahydrofolate + L-Serine | cytosol | 2.1.2.1 | ADY26705.1 | -
rxn01964_c0: L-serine hydro-lyase [adding 1-C-(indol-3-yl)glycerol 3-phosphate; L-tryptophan and glyceraldehyde-3-phosphate-forming] | L-Serine + Indoleglycerol phosphate -> H2O + L-Tryptophan + Glyceraldehyde3-phosphate | cytosol | 4.2.1.20 | ADY27236.1 and ADY27235.1 | -
rxn15167_c0: L-serine hydro-lyase (adding homocysteine; L-cystathionine-forming) | L-Serine + Homocysteine -> H2O + (2R)-2-azaniumyl-4-{[(2R)-2-azaniumyl-2-carboxylatoethyl]sulfanyl}butanoate | cytosol | 4.2.1.22 | - | -
rxn30633_c0: CYSTAGLY-RXN | H2O + (2R)-2-azaniumyl-4-{[(2R)-2-azaniumyl-2-carboxylatoethyl]sulfanyl}butanoate -> NH3 + L-Cysteine + 2-Oxobutyrate | cytosol | - | - | -
rxn06600_c0: S-aminomethyldihydrolipoylprotein:(6S)-tetrahydrofolate aminomethyltransferase (ammonia-forming) | Tetrahydrofolate + S-Aminomethyldihydrolipoylprotein -> NH3 + 5-10-Methylenetetrahydrofolate + Dihydrolipolprotein | cytosol | 2.1.2.10 | ADY27086.1 and ADY27087.1 | -
rxn06493_c0: dihydrolipoylprotein:NAD+ oxidoreductase | Dihydrolipolprotein + NAD <-> Lipoylprotein + NADH + H+ | cytosol | 1.8.1.4 | ADY27397.1 or ADY25206.1 | -
rxn06377_c0: glycine:lipoylprotein oxidoreductase (decarboxylating and acceptor-aminomethylating) | Glycine + H+ + Lipoylprotein -> S-Aminomethyldihydrolipoylprotein + CO2 | cytosol | 1.4.4.2 | ADY27085.1 | -
rxn00274_c0: Acetyl-CoA:glycine C-acetyltransferase | Acetyl-CoA + Glycine -> CoA + L-2-Amino-acetoacetate | cytosol | 2.3.1.29 | ADY27127.1 | -